Nicotinate and nicotinamide metabolism in Halobacterium salinarum (strain ATCC 29341 / DSM 671 / R1)
Subsystem of Path2Models BMID000000141972, a genome-scale metabolic model of Halobacterium salinarum (strain ATCC 29341 / DSM 671 / R1). It holds 14 reactions and 18 genes.
The model assigns no subsystems; reactions are grouped by the KEGG pathway of their KEGG reaction, so a group may be only a fragment of its pathway. Arrows are two-way because the pipeline did not curate directions.

1. L-aspartate:oxygen oxidoreductase (MNXR55085_i), EC 1.4.3.16
   H(+) + hydrogen peroxide + Iminoaspartate ⇌ dioxygen + L-aspartate(1-)  (intracellular)
   Genes: OE_RS07280 or MetaCyc_GJVF_1524_MONOMER

2. L-aspartate:NADP+ oxidoreductase (deaminating) (MNXR60407_i), EC 1.4.1.21
   H(+) + H(+) + Iminoaspartate + NADPH ⇌ L-aspartate(1-) + NADP(+)  (intracellular)
   Genes: OE_RS07280

3. L-aspartate:NAD+ oxidoreductase (deaminating) (MNXR55081_i), EC 1.4.1.21
   H(+) + H(+) + NADH(2-) + Iminoaspartate ⇌ L-aspartate(1-) + NAD(+)  (intracellular)
   Genes: OE_RS07280

4. deamido-NAD+:ammonia ligase (AMP-forming) (MNXR3769_i), EC 6.3.1.5, 6.3.5.1
   H(+) + diphosphate(3-) + AMP + NAD(+) ⇌ NH4(+) + ATP + deamido-NAD(2-)  (intracellular)
   Genes: OE_RS07845

5. ATP:nicotinamide-nucleotide adenylyltransferase (MNXR3836_i), EC 2.7.7.1, 2.7.7.18
   H(+) + nicotinate beta-D-ribonucleotide + ATP ⇌ diphosphate(3-) + deamido-NAD(2-)  (intracellular)
   Genes: OE_RS01180

6. Deamido-NAD+:L-glutamine amido-ligase (AMP-forming) (MNXR33034_i), EC 6.3.1.5, 6.3.5.1
   H2O + ATP + deamido-NAD(2-) + L-glutamine zwitterion ⇌ H(+) + diphosphate(3-) + AMP + NAD(+) + L-glutamate  (intracellular)
   Genes: OE_RS07845 or MetaCyc_GJVF_1643_MONOMER

7. ATP:nicotinamide-nucleotide adenylyltransferase (MNXR3827_i), EC 2.7.7.1, 2.7.7.18
   H(+) + ATP + beta-nicotinamide D-ribonucleotide ⇌ diphosphate(3-) + NAD(+)  (intracellular)
   Genes: OE_RS01180 or MetaCyc_GJVF_266_MONOMER

8. ATP:NAD+ 2'-phosphotransferase (MNXR3759_i), EC 2.7.1.23
   H(+) + NADP(+) + ADP ⇌ ATP + NAD(+)  (intracellular)
   Genes: OE_RS02255 or OE_RS07350 or MetaCyc_GJVF_638_MONOMER

9. NADPH:NAD+ oxidoreductase (MNXR3771_i), EC 1.6.1.1, 1.6.1.2
   NADPH + NAD(+) ⇌ NADH(2-) + NADP(+)  (intracellular)
   Genes: OE_RS02255 or OE_RS07350

10. Nicotinate-nucleotide:pyrophosphate phosphoribosyltransferase (carboxylating) (MNXR55770_i), EC 2.4.2.19
   2 H(+) + 5-phosphoribosyl diphosphate + quinolinate(2-) ⇌ diphosphate(3-) + CO(2) + nicotinate beta-D-ribonucleotide  (intracellular)
   Genes: nadC or MetaCyc_GJVF_1525_MONOMER

11. Nicotinate D-ribonucleotide phosphohydrolase (MNXR3870_i), EC 3.1.3.5
   nicotinate beta-D-ribonucleotide + H2O ⇌ beta-D-ribosylnicotinate + phosphate  (intracellular)
   Genes: surE

12. Nicotinate D-ribonucleotide:diphosphate phosphoribosyltransferase (MNXR55749_i), EC 2.4.2.11
   H(+) + nicotinate + 5-phosphoribosyl diphosphate ⇌ diphosphate(3-) + nicotinate beta-D-ribonucleotide  (intracellular)
   Genes: OE_RS09930 or MetaCyc_GJVF_2073_MONOMER

13. glycerone phosphate:iminosuccinate alkyltransferase (cyclizing) (MNXR55871_i), EC 2.5.1.72
   Iminoaspartate + glycerone phosphate ⇌ 2 H2O + quinolinate(2-) + phosphate  (intracellular)
   Genes: nadA or MetaCyc_GJVF_1523_MONOMER

14. Nicotinamide ribonucleotide phosphohydrolase (MNXR15016_i), EC 3.1.3.5
   H2O + beta-nicotinamide D-ribonucleotide ⇌ beta-nicotinamide D-riboside + phosphate  (intracellular)
   Genes: surE or MetaCyc_GJVF_1187_MONOMER or MetaCyc_GJVF_1158_MONOMER

Genes: OE_RS07280, MetaCyc_GJVF_1524_MONOMER, nadA, MetaCyc_GJVF_1523_MONOMER, nadC, MetaCyc_GJVF_1525_MONOMER, surE, OE_RS01180, OE_RS07845, OE_RS09930, MetaCyc_GJVF_2073_MONOMER, MetaCyc_GJVF_266_MONOMER, MetaCyc_GJVF_1187_MONOMER, MetaCyc_GJVF_1158_MONOMER, OE_RS02255, OE_RS07350, MetaCyc_GJVF_638_MONOMER, MetaCyc_GJVF_1643_MONOMER